Transport, extracellular in Streptococcus pneumoniae GA17371
Subsystem of AGORA2 Streptococcus pneumoniae GA17371, a genome-scale metabolic model of Streptococcus pneumoniae GA17371, version 2.01. It holds 136 reactions and 115 genes.

- 4-Aminobenzoate [extracellular space] + H+ [extracellular space] -> 4-Aminobenzoate [cytosol] + H+ [cytosol]. 4-aminobenzoic acid transport via proton symport, no gene assigned.
- Acetaldehyde [extracellular space] <-> Acetaldehyde [cytosol]. Acetaldehyde Reversible Transport, no gene assigned. MetaNetX MNXR95212.
- N-acetyl-D-glucosamine [extracellular space] + H+ [extracellular space] -> N-acetyl-D-glucosamine [cytosol] + H+ [cytosol]. N-acetylglucosamine transport via proton symport irreversible, no gene assigned.
- N-acetyl-D-glucosamine [extracellular space] + Phosphoenolpyruvate [cytosol] -> N-acetyl-D-glucosamine 6-phosphate(2-) [cytosol] + Pyruvate [cytosol]. N-Acetyl-D-glucosamine transport via PEP:Pyr PTS (EC 2.7.1.69), encoded by unknown gene and SPAR45_RS09045 and SPAR45_RS11325 and SPAR45_RS11325. MetaNetX MNXR81468.
- N-acetylneuraminate [extracellular space] + ATP [cytosol] + H2O [cytosol] -> N-acetylneuraminate [cytosol] + ADP [cytosol] + H+ [cytosol] + phosphate [cytosol]. N-acetylneuraminic acid uptake via ABC transporter, no gene assigned.
- Acetate [extracellular space] <-> Acetate [cytosol]. acetate transporter, no gene assigned.
- Adenine [extracellular space] + H+ [extracellular space] -> Adenine [cytosol] + H+ [cytosol]. adenine transport in via proton symport, no gene assigned.
- L-alanyl-L-aspartate [extracellular space] + ATP [cytosol] + H2O [cytosol] -> ADP [cytosol] + L-alanyl-L-aspartate [cytosol] + H+ [cytosol] + phosphate [cytosol]. L-alanyl-L-aspartate transport via ABC system, encoded by SPAR45_RS12230 or SPAR45_RS12240 or SPAR45_RS12235 or (SPAR45_RS08035 or SPAR45_RS05555 or SPAR45_RS07650 or SPAR45_RS12250). MetaNetX MNXR66728.
- L-alanyl-L-glutamine [extracellular space] + ATP [cytosol] + H2O [cytosol] -> ADP [cytosol] + L-alanyl-L-glutamine [cytosol] + H+ [cytosol] + phosphate [cytosol]. L-alanyl-L-glutamine transport via ABC system, encoded by SPAR45_RS12230 or SPAR45_RS12240 or SPAR45_RS12235 or (SPAR45_RS08035 or SPAR45_RS05555 or SPAR45_RS07650 or SPAR45_RS12250). MetaNetX MNXR66733.
- L-alanyl-L-glutamate [extracellular space] + ATP [cytosol] + H2O [cytosol] -> ADP [cytosol] + L-alanyl-L-glutamate [cytosol] + H+ [cytosol] + phosphate [cytosol]. L-alanyl-L-glutamate transport via ABC system, encoded by SPAR45_RS12230 or SPAR45_RS12240 or SPAR45_RS12235 or (SPAR45_RS07650 or SPAR45_RS12250 or SPAR45_RS08035 or SPAR45_RS05555). MetaNetX MNXR27782.
- L-alanylglycine [extracellular space] + ATP [cytosol] + H2O [cytosol] -> ADP [cytosol] + L-alanylglycine [cytosol] + H+ [cytosol] + phosphate [cytosol]. L-alanylglycine transport via ABC system, encoded by SPAR45_RS12230 or SPAR45_RS12240 or SPAR45_RS12235 or (SPAR45_RS07650 or SPAR45_RS12250 or SPAR45_RS08035 or SPAR45_RS05555). MetaNetX MNXR66734.
- L-alanyl-L-histidine [extracellular space] + ATP [cytosol] + H2O [cytosol] -> ADP [cytosol] + L-alanyl-L-histidine [cytosol] + H+ [cytosol] + phosphate [cytosol]. L-alanyl-L-histidine transport via ABC system, encoded by SPAR45_RS12230 or SPAR45_RS12240 or SPAR45_RS12235 or (SPAR45_RS07650 or SPAR45_RS12250 or SPAR45_RS08035 or SPAR45_RS05555). MetaNetX MNXR66735.
- L-alanyl-L-leucine [extracellular space] + ATP [cytosol] + H2O [cytosol] -> ADP [cytosol] + L-alanyl-L-leucine [cytosol] + H+ [cytosol] + phosphate [cytosol]. L-alanyl-L-leucine transport via ABC system, encoded by SPAR45_RS12230 or SPAR45_RS12240 or SPAR45_RS12235 or (SPAR45_RS05555 or SPAR45_RS08035 or SPAR45_RS12250 or SPAR45_RS07650). MetaNetX MNXR66736.
- L-alanyl-L-threonine [extracellular space] + ATP [cytosol] + H2O [cytosol] -> ADP [cytosol] + L-alanyl-L-threonine [cytosol] + H+ [cytosol] + phosphate [cytosol]. L-alanyl-L-threonine transport via ABC system, encoded by SPAR45_RS12230 or SPAR45_RS12240 or SPAR45_RS12235 or (SPAR45_RS08035 or SPAR45_RS05555 or SPAR45_RS07650 or SPAR45_RS12250). MetaNetX MNXR79909.
- L-alanine [extracellular space] + H+ [extracellular space] <-> L-alanine [cytosol] + H+ [cytosol]. L-Alanine Reversible Transport via Proton Symport, no gene assigned. MetaNetX MNXR95704.
- Arbutin [extracellular space] + Phosphoenolpyruvate [cytosol] -> Arbutin 6-phosphate [cytosol] + Pyruvate [cytosol]. arbutin transport via PEP:Pyr PTS, encoded by unknown genes and SPAR45_RS09045 and unknown genes. MetaNetX MNXR27756.
- L-arabinose [extracellular space] + ATP [cytosol] + H2O [cytosol] -> ADP [cytosol] + L-arabinose [cytosol] + H+ [cytosol] + phosphate [cytosol]. L-arabinose transport via ABC system (EC 3.6.3.17), encoded by (SPAR45_RS12280 and (SPAR45_RS12270 or SPAR45_RS11790) and (SPAR45_RS12275 or SPAR45_RS04200)) or SPAR45_RS10830. MetaNetX MNXR774.
- L-arginine [extracellular space] + ATP [cytosol] + H2O [cytosol] -> ADP [cytosol] + L-arginine [cytosol] + H+ [cytosol] + phosphate [cytosol]. L-arginine transport via ABC system (EC 3.6.3.21), encoded by 760786.3.458_30.peg or 760786.3.813_30.peg. MetaNetX MNXR785.
- L-arginine [extracellular space] + Ornithine [cytosol] <-> L-arginine [cytosol] + Ornithine [extracellular space]. Y+Lat2 Utilized Transport, encoded by 760786.3.2124.peg. MetaNetX MNXR30738.
- L-arginine [extracellular space] + H+ [extracellular space] -> L-arginine [cytosol] + H+ [cytosol]. L arginine transport in via proton symport, no gene assigned. MetaNetX MNXR786.
- L-asparagine [extracellular space] + H+ [extracellular space] <-> L-asparagine [cytosol] + H+ [cytosol]. L-asparagine reversible transport via proton symport, no gene assigned. MetaNetX MNXR849.
- L-aspartate [extracellular space] + H+ [extracellular space] <-> L-aspartate [cytosol] + H+ [cytosol]. L-aspartate reversible transport via proton symport, no gene assigned. MetaNetX MNXR873.
- ATP [cytosol] + Biotin [extracellular space] + H2O [cytosol] -> ADP [cytosol] + Biotin [cytosol] + H+ [cytosol] + phosphate [cytosol]. Biotin transport via ABC system, encoded by 760786.3.774_16.peg. MetaNetX MNXR27598.
- calcium(2+) [extracellular space] + H+ [cytosol] -> calcium(2+) [cytosol] + H+ [extracellular space]. Calcium transport via proton antiport, irreversible, no gene assigned. MetaNetX MNXR1036.
- ATP [cytosol] + Cadmium [cytosol] + H2O [cytosol] -> ADP [cytosol] + Cadmium [extracellular space] + H+ [cytosol] + phosphate [cytosol]. cadmium transport out via ABC system (EC 3.6.3.3, 3.6.3.46), encoded by SPAR45_RS13535 or SPAR45_RS07090. MetaNetX MNXR19981.
- Cadmium [cytosol] + H+ [extracellular space] + potassium [extracellular space] <-> Cadmium [extracellular space] + H+ [cytosol] + potassium [cytosol]. cadmium transport out via antiport, reversible, encoded by SPAR45_RS12065. MetaNetX MNXR79902.
- potassium [extracellular space] <-> potassium [cytosol]. potassium transport via uniport reversible (facilitated diffusion), no gene assigned. MetaNetX MNXR3189.
- H+ [extracellular space] + potassium [cytosol] -> H+ [cytosol] + potassium [extracellular space]. potassium proton antiporter irreversible, encoded by (SPAR45_RS04145 or SPAR45_RS06045) or (SPAR45_RS06050 or SPAR45_RS04150).
- H+ [extracellular space] + potassium [extracellular space] + Zinc [cytosol] <-> H+ [cytosol] + potassium [cytosol] + Zinc [extracellular space]. Zinc transport out via antiport, encoded by SPAR45_RS12065. MetaNetX MNXR27629.
- ATP [cytosol] + H2O [cytosol] + Zinc [extracellular space] -> ADP [cytosol] + H+ [cytosol] + phosphate [cytosol] + Zinc [cytosol]. zinc transport via ABC system (EC 3.6.3.5), encoded by unknown gene and SPAR45_RS13880 and SPAR45_RS13885. MetaNetX MNXR5385.
- cellobiose [extracellular space] + Phosphoenolpyruvate [cytosol] -> 6-Phospho-beta-D-glucosyl-(1,4)-D-glucose [cytosol] + Pyruvate [cytosol]. cellobiose transport via PEPPyr PTS, encoded by ((SPAR45_RS05310 or SPAR45_RS04995 or SPAR45_RS13130) and (SPAR45_RS13120 or SPAR45_RS05005 or SPAR45_RS05320 or SPAR45_RS06020)) or (SPAR45_RS05300 or SPAR45_RS13125 or SPAR45_RS05000). MetaNetX MNXR66727.
- ATP [cytosol] + L-cysteinylglycine [extracellular space] + H2O [cytosol] -> ADP [cytosol] + L-cysteinylglycine [cytosol] + H+ [cytosol] + phosphate [cytosol]. L-cysteinylglycine transport via ABC system, encoded by SPAR45_RS12230 or SPAR45_RS12240 or SPAR45_RS12235 or (SPAR45_RS12250 or SPAR45_RS07650 or SPAR45_RS08035 or SPAR45_RS05555). MetaNetX MNXR1130.
- CO2 [extracellular space] <-> CO2 [cytosol]. CO2 Transporter via Diffusion, no gene assigned. MetaNetX MNXR96810.
- Co2+ [cytosol] <-> Co2+ [extracellular space]. cobalt transport in/out via permease (no H+), encoded by SPAR45_RS04650 or SPAR45_RS11655. MetaNetX MNXR82021.
- ATP [cytosol] + L-cysteine [extracellular space] + H2O [cytosol] -> ADP [cytosol] + L-cysteine [cytosol] + H+ [cytosol] + phosphate [cytosol]. L-cysteine transport via ABC system (EC 3.6.3.21), encoded by 760786.3.147_19.peg or 760786.3.617_19.peg. MetaNetX MNXR1366.
- meso-2,6-Diaminoheptanedioate [extracellular space] + ATP [cytosol] + H2O [cytosol] -> meso-2,6-Diaminoheptanedioate [cytosol] + ADP [cytosol] + H+ [cytosol] + phosphate [cytosol]. M-diaminopimelic acid ABC transport, no gene assigned. MetaNetX MNXR1433.
- ATP [cytosol] + Gemcitabine [extracellular space] + H2O [cytosol] -> ADP [cytosol] + Gemcitabine [cytosol] + H+ [cytosol] + phosphate [cytosol]. Gemcitabine (2,2-difluorodeoxycytidine) Purine nucleoside ABC transporter, encoded by 760786.3.835_23.peg or 760786.3.836_24.peg or 760786.3.837_25.peg.
- 2,2-Difluorodeoxyuridine [cytosol] -> 2,2-Difluorodeoxyuridine [extracellular space]. 2,2-Difluorodeoxyuridine export, encoded by 760786.3.835_23.peg or 760786.3.836_24.peg or 760786.3.837_25.peg.
- Ethanol [extracellular space] + H+ [extracellular space] <-> Ethanol [cytosol] + H+ [cytosol]. ethanol reversible transport via proton symport, no gene assigned.
- ATP [cytosol] + Fe2+ [extracellular space] + H2O [cytosol] -> ADP [cytosol] + Fe2+ [cytosol] + H+ [cytosol] + phosphate [cytosol]. iron (II) transport via ABC system, no gene assigned. MetaNetX MNXR2211.
- ATP [cytosol] + Fe3+ [extracellular space] + H2O [cytosol] -> ADP [cytosol] + Fe3+ [cytosol] + H+ [cytosol] + phosphate [cytosol]. iron (III) transport via ABC system (EC 3.6.3.30), no gene assigned. MetaNetX MNXR2227.
- ATP [cytosol] + Folate [cytosol] + H2O [cytosol] -> ADP [cytosol] + Folate [extracellular space] + H+ [cytosol] + phosphate [cytosol]. Folate Transport by ABCa11, encoded by 760786.3.2202_27.peg.
- Formate [extracellular space] <-> Formate [cytosol]. formate transport via diffusion, no gene assigned.
- D-Fructose [extracellular space] + Phosphoenolpyruvate [cytosol] -> D-Fructose 1-phosphate [cytosol] + Pyruvate [cytosol]. D-fructose transport via PEP:Pyr PTS, encoded by (SPAR45_RS07765 or SPAR45_RS10990) and (SPAR45_RS10990 or SPAR45_RS07765) and (SPAR45_RS07765 or SPAR45_RS10990) and unknown gene and SPAR45_RS09045. MetaNetX MNXR82881.
- D-Fructose [extracellular space] <-> D-Fructose [cytosol]. Transport of D-Fructose via Uniport, no gene assigned. MetaNetX MNXR99663.
- galactitol [extracellular space] + Phosphoenolpyruvate [cytosol] -> Galactitol 1-phosphate [cytosol] + Pyruvate [cytosol]. Galactitol transport via PEP:Pyr PTS, encoded by unknown genes and SPAR45_RS09045. MetaNetX MNXR2532.
- ATP [cytosol] + D-Galactose [extracellular space] + H2O [cytosol] -> ADP [cytosol] + D-Galactose [cytosol] + H+ [cytosol] + phosphate [cytosol]. D-galactose transport via ABC system (EC 3.6.3.17), no gene assigned. MetaNetX MNXR50923.
- D-Glucosamine [extracellular space] + Phosphoenolpyruvate [cytosol] -> D-Glucosamine 6-phosphate [cytosol] + Pyruvate [cytosol]. D-glucosamine transport via PEP:Pyr PTS, encoded by unknown gene and SPAR45_RS09045. MetaNetX MNXR2545.
- glycolaldehyde [extracellular space] <-> glycolaldehyde [cytosol]. Glycoaldehydye reversible transport, no gene assigned. MetaNetX MNXR2566.
- D-glucuronate [extracellular space] + H+ [extracellular space] <-> D-glucuronate [cytosol] + H+ [cytosol]. glucuronate transport in via proton symport, no gene assigned. MetaNetX MNXR2684.
- ATP [cytosol] + D-glucose [extracellular space] + H2O [cytosol] -> ADP [cytosol] + D-glucose [cytosol] + H+ [cytosol] + phosphate [cytosol]. D-glucose transport via ABC system (EC 3.6.3.17), encoded by (SPAR45_RS12280 and (SPAR45_RS12275 or SPAR45_RS04200) and (SPAR45_RS11790 or SPAR45_RS12270)) or SPAR45_RS10830. MetaNetX MNXR93922.
- D-glucose [extracellular space] + Phosphoenolpyruvate [cytosol] -> D-Glucose 6-phosphate [cytosol] + Pyruvate [cytosol]. D-glucose transport via PEP:Pyr PTS, encoded by (unknown gene and SPAR45_RS09045 and unknown genes or (SPAR45_RS07215 and SPAR45_RS07215). MetaNetX MNXR93928.
- L-glutamate [extracellular space] + H+ [extracellular space] <-> L-glutamate [cytosol] + H+ [cytosol]. L-glutamate transport via proton symport, reversible, no gene assigned. MetaNetX MNXR31615.
- ATP [cytosol] + Glycyl-L-asparagine [extracellular space] + H2O [cytosol] -> ADP [cytosol] + Glycyl-L-asparagine [cytosol] + H+ [cytosol] + phosphate [cytosol]. Glycyl-L-asparagine transport via ABC system, encoded by SPAR45_RS12230 or SPAR45_RS12240 or SPAR45_RS12235 or (SPAR45_RS08035 or SPAR45_RS05555 or SPAR45_RS12250 or SPAR45_RS07650). MetaNetX MNXR66738.
- ATP [cytosol] + Glycyl-L-aspartate [extracellular space] + H2O [cytosol] -> ADP [cytosol] + Glycyl-L-aspartate [cytosol] + H+ [cytosol] + phosphate [cytosol]. Glycyl-L-aspartate transport via ABC system, encoded by SPAR45_RS12230 or SPAR45_RS12240 or SPAR45_RS12235 or (SPAR45_RS05555 or SPAR45_RS08035 or SPAR45_RS07650 or SPAR45_RS12250). MetaNetX MNXR66732.
- ATP [cytosol] + glycine betaine [extracellular space] + H2O [cytosol] -> ADP [cytosol] + glycine betaine [cytosol] + H+ [cytosol] + phosphate [cytosol]. Glycine betaine transport via ABC system, encoded by SPAR45_RS12085 or SPAR45_RS12080. MetaNetX MNXR2744.
- ATP [cytosol] + Gly-Cys [extracellular space] + H2O [cytosol] -> ADP [cytosol] + Gly-Cys [cytosol] + H+ [cytosol] + phosphate [cytosol]. Gly-Cys ABC transporter, encoded by SPAR45_RS12230 or SPAR45_RS12240 or SPAR45_RS12235 or (SPAR45_RS08035 or SPAR45_RS05555 or SPAR45_RS12250 or SPAR45_RS07650). MetaNetX MNXR29608.
- Glycerol [cytosol] <-> Glycerol [extracellular space]. Glycerol Transport via Channel, encoded by SPAR45_RS13950. MetaNetX MNXR100343.
- ATP [cytosol] + Glycyl-L-glutamine [extracellular space] + H2O [cytosol] -> ADP [cytosol] + Glycyl-L-glutamine [cytosol] + H+ [cytosol] + phosphate [cytosol]. Glycyl-L-glutamine transport via ABC system, encoded by SPAR45_RS12230 or SPAR45_RS12240 or SPAR45_RS12235 or (SPAR45_RS12250 or SPAR45_RS07650 or SPAR45_RS05555 or SPAR45_RS08035). MetaNetX MNXR66739.
- ATP [cytosol] + Glycyl-L-glutamate [extracellular space] + H2O [cytosol] -> ADP [cytosol] + Glycyl-L-glutamate [cytosol] + H+ [cytosol] + phosphate [cytosol]. Glycyl-L-glutamate transport via ABC system, encoded by SPAR45_RS12230 or SPAR45_RS12240 or SPAR45_RS12235 or (SPAR45_RS08035 or SPAR45_RS05555 or SPAR45_RS07650 or SPAR45_RS12250). MetaNetX MNXR66729.
- Glycylleucine [extracellular space] + H+ [extracellular space] -> Glycylleucine [cytosol] + H+ [cytosol]. Transport of Glycylleucine by the Apical Pept1 Amino Acid Transporters, encoded by SPAR45_RS12230 or SPAR45_RS12240 or SPAR45_RS12235 or (SPAR45_RS08035 or SPAR45_RS05555 or SPAR45_RS07650 or SPAR45_RS12250). MetaNetX MNXR100350.
- ATP [cytosol] + Glycyl-L-methionine [extracellular space] + H2O [cytosol] -> ADP [cytosol] + Glycyl-L-methionine [cytosol] + H+ [cytosol] + phosphate [cytosol]. Glycyl-L-methionine transport via ABC system, encoded by SPAR45_RS12230 or SPAR45_RS12240 or SPAR45_RS12235 or (SPAR45_RS08035 or SPAR45_RS05555 or SPAR45_RS07650 or SPAR45_RS12250). MetaNetX MNXR66730.
- ATP [cytosol] + Glycylphenylalanine [extracellular space] + H2O [cytosol] -> ADP [cytosol] + Glycylphenylalanine [cytosol] + H+ [cytosol] + phosphate [cytosol]. Glycyl-L-phenylalanine transport via ABC system, encoded by SPAR45_RS12230 or SPAR45_RS12240 or SPAR45_RS12235 or (SPAR45_RS07650 or SPAR45_RS12250 or SPAR45_RS08035 or SPAR45_RS05555). MetaNetX MNXR29610.
- ATP [cytosol] + Glycylproline [extracellular space] + H2O [cytosol] -> ADP [cytosol] + Glycylproline [cytosol] + H+ [cytosol] + phosphate [cytosol]. Glycyl-L-proline transport via ABC system, encoded by SPAR45_RS12230 or SPAR45_RS12240 or SPAR45_RS12235 or (SPAR45_RS08035 or SPAR45_RS05555 or SPAR45_RS07650 or SPAR45_RS12250). MetaNetX MNXR27780.
- ATP [cytosol] + Glycyl-L-tyrosine [extracellular space] + H2O [cytosol] -> ADP [cytosol] + Glycyl-L-tyrosine [cytosol] + H+ [cytosol] + phosphate [cytosol]. Glycyl-L-tyrosine transport via ABC system, encoded by SPAR45_RS12230 or SPAR45_RS12240 or SPAR45_RS12235 or (SPAR45_RS07650 or SPAR45_RS12250 or SPAR45_RS05555 or SPAR45_RS08035). MetaNetX MNXR29611.
- H2O [extracellular space] <-> H2O [cytosol]. H2O Transport via Diffusion, no gene assigned. MetaNetX MNXR98641.
- ATP [cytosol] + H2O [cytosol] + Protoheme [extracellular space] -> ADP [cytosol] + H+ [cytosol] + Protoheme [cytosol] + phosphate [cytosol]. Heme transport via ABC system (EC 3.6.3.41), no gene assigned. MetaNetX MNXR76153.
- ATP [cytosol] + H2O [cytosol] + Hg2+ [cytosol] -> ADP [cytosol] + H+ [cytosol] + Hg2+ [extracellular space] + phosphate [cytosol]. Mercury (Hg+2) ABC transporter, encoded by SPAR45_RS07090 or SPAR45_RS13535. MetaNetX MNXR2956.
- H+ [extracellular space] + L-histidine [extracellular space] <-> H+ [cytosol] + L-histidine [cytosol]. L-histidine reversible transport via proton symport, no gene assigned. MetaNetX MNXR2972.
- 4-Amino-5-hydroxymethyl-2-methylpyrimidine [extracellular space] + ATP [cytosol] + H2O [cytosol] -> 4-Amino-5-hydroxymethyl-2-methylpyrimidine [cytosol] + ADP [cytosol] + H+ [cytosol] + phosphate [cytosol]. Hydroxymethylpyrimidine transport via ABC, encoded by 760786.3.708_26.peg or 760786.3.709_29.peg or 760786.3.710_28.peg.
- ATP [cytosol] + H2O [cytosol] + L-isoleucine [extracellular space] -> ADP [cytosol] + H+ [cytosol] + L-isoleucine [cytosol] + phosphate [cytosol]. L-isoleucine transport via ABC system, encoded by 760786.3.738_22.peg or 760786.3.740_23.peg or 760786.3.741_26.peg or 760786.3.742_25.peg or 760786.3.743_24.peg. MetaNetX MNXR3094.
- L-isoleucine [extracellular space] <-> L-isoleucine [cytosol]. Transport of L-Isoleucine  via Diffusion, encoded by 760786.3.145_29.peg. MetaNetX MNXR100824.
- H+ [extracellular space] + L-isoleucine [extracellular space] -> H+ [cytosol] + L-isoleucine [cytosol]. L isoleucine transport in via proton symport, encoded by SPAR45_RS06645.
- L-isoleucine [extracellular space] + Sodium [extracellular space] -> L-isoleucine [cytosol] + Sodium [cytosol]. Transport of L-Isoleucine  via Sodium Symport, encoded by 760786.3.623_27.peg. MetaNetX MNXR100823.
- ATP [cytosol] + H2O [cytosol] + Chicory inulin [extracellular space] -> ADP [cytosol] + H+ [cytosol] + Chicory inulin [cytosol] + phosphate [cytosol]. Inulin import through ABC transport system, no gene assigned.
- Lactose [extracellular space] + Phosphoenolpyruvate [cytosol] -> Lactose 6-phosphate [cytosol] + Pyruvate [cytosol]. Lactose transport via PEP:Pyr PTS (EC 2.8.3.1), encoded by (SPAR45_RS09085 or SPAR45_RS06040) or (SPAR45_RS06030 or SPAR45_RS09090) or (SPAR45_RS06040 or SPAR45_RS09085). MetaNetX MNXR3198.
- ATP [cytosol] + H2O [cytosol] + L-leucine [extracellular space] -> ADP [cytosol] + H+ [cytosol] + L-leucine [cytosol] + phosphate [cytosol]. L-leucine transport via ABC system, encoded by 760786.3.738_22.peg or 760786.3.740_23.peg or 760786.3.741_26.peg or 760786.3.742_25.peg or 760786.3.743_24.peg. MetaNetX MNXR3222.
- H+ [extracellular space] + L-leucine [extracellular space] <-> H+ [cytosol] + L-leucine [cytosol]. L-leucine reversible transport via proton symport, encoded by SPAR45_RS06645. MetaNetX MNXR3223.
- L-leucine [extracellular space] + Sodium [extracellular space] -> L-leucine [cytosol] + Sodium [cytosol]. Transport of L-Leucine via Sodium Symport, encoded by 760786.3.623_27.peg. MetaNetX MNXR101056.
- H+ [extracellular space] + L-lysine [extracellular space] <-> H+ [cytosol] + L-lysine [cytosol]. L-lysine reversible transport via proton symport, encoded by 760786.3.457_23.peg. MetaNetX MNXR3355.
- H+ [extracellular space] + L-lactate [extracellular space] <-> H+ [cytosol] + L-lactate [cytosol]. L-Lactate Reversible Transport via Proton Symport, no gene assigned. MetaNetX MNXR101277.
- ATP [cytosol] + H2O [cytosol] + Maltohexaose [extracellular space] -> ADP [cytosol] + H+ [cytosol] + Maltohexaose [cytosol] + phosphate [cytosol]. maltohexaose transport via ABC system, encoded by SPAR45_RS13575 or SPAR45_RS13580 or SPAR45_RS13570. MetaNetX MNXR55687.
- ATP [cytosol] + H2O [cytosol] + maltotriose [extracellular space] -> ADP [cytosol] + H+ [cytosol] + maltotriose [cytosol] + phosphate [cytosol]. Maltotriose transport via ABC system (EC 3.6.3), encoded by unknown gene and SPAR45_RS13575 and SPAR45_RS13570 and SPAR45_RS13580. MetaNetX MNXR55689.
- ATP [cytosol] + H2O [cytosol] + Maltose [extracellular space] -> ADP [cytosol] + H+ [cytosol] + Maltose [cytosol] + phosphate [cytosol]. maltose transport via ABC system (EC 3.6.3.19), encoded by (SPAR45_RS12280 and (SPAR45_RS04200 or SPAR45_RS12275) and (SPAR45_RS12270 or SPAR45_RS11790)) or SPAR45_RS10830 or (SPAR45_RS13580 and SPAR45_RS13570 and SPAR45_RS13575). MetaNetX MNXR3403.
- Maltose [extracellular space] + Phosphoenolpyruvate [cytosol] -> Maltose 6-phosphate [cytosol] + Pyruvate [cytosol]. maltose transport via PEP:Pyr PTS, encoded by SPAR45_RS07215 and unknown gene and SPAR45_RS09045 and SPAR45_RS07215. MetaNetX MNXR3404.
- ATP [cytosol] + H2O [cytosol] + mannotriose (beta-1,4) [extracellular space] -> ADP [cytosol] + H+ [cytosol] + mannotriose (beta-1,4) [cytosol] + phosphate [cytosol]. mannotriose transport via ABC transporter, no gene assigned.
- D-Mannose [extracellular space] + Phosphoenolpyruvate [cytosol] -> D-Mannose 6-phosphate [cytosol] + Pyruvate [cytosol]. D-mannose transport via PEP:Pyr PTS, encoded by (SPAR45_RS13840 or SPAR45_RS05160) or (unknown gene and SPAR45_RS09045 and SPAR45_RS05170 and (SPAR45_RS13845 or SPAR45_RS05165) and SPAR45_RS05170). MetaNetX MNXR3429.
- ATP [cytosol] + H2O [cytosol] + L-methionyl-L-alanine [extracellular space] -> ADP [cytosol] + H+ [cytosol] + L-methionyl-L-alanine [cytosol] + phosphate [cytosol]. L-methionyl-L-alanine transport via ABC system, encoded by SPAR45_RS12230 or SPAR45_RS12240 or SPAR45_RS12235 or (SPAR45_RS07650 or SPAR45_RS12250 or SPAR45_RS05555 or SPAR45_RS08035). MetaNetX MNXR79907.
- ATP [cytosol] + H2O [cytosol] + D-Methionine [extracellular space] -> ADP [cytosol] + H+ [cytosol] + D-Methionine [cytosol] + phosphate [cytosol]. D-methionine transport via ABC system, encoded by SPAR45_RS04545 and unknown genes. MetaNetX MNXR3489.
- ATP [cytosol] + H2O [cytosol] + L-Methionine Sulfoxide [extracellular space] -> ADP [cytosol] + H+ [cytosol] + L-Methionine Sulfoxide [cytosol] + phosphate [cytosol]. L-methionine S-oxide transport via ABC system, encoded by unknown gene and SPAR45_RS04545 and unknown gene. MetaNetX MNXR3496.
- ATP [cytosol] + H2O [cytosol] + L-methionine-R-sulfoxide [extracellular space] -> ADP [cytosol] + H+ [cytosol] + L-methionine-R-sulfoxide [cytosol] + phosphate [cytosol]. L-methionine R-oxide transport via ABC system, encoded by SPAR45_RS04545 and unknown genes. MetaNetX MNXR27805.
- ATP [cytosol] + H2O [cytosol] + L-methionine [extracellular space] -> ADP [cytosol] + H+ [cytosol] + L-methionine [cytosol] + phosphate [cytosol]. L-methionine transport via ABC system, encoded by 760786.3.148_25.peg or 760786.3.150_23.peg or 760786.3.151_24.peg or 760786.3.1925_23.peg or 760786.3.492_26.peg or 760786.3.494_27.peg or 760786.3.495_28.peg or 760786.3.682_23.peg. MetaNetX MNXR3503.
- Menaquinone 7 [extracellular space] -> Menaquinone 7 [cytosol]. Menaquinone secretion (menaquinone 7), no gene assigned. MetaNetX MNXR80882.
- D-Mannitol [extracellular space] + Phosphoenolpyruvate [cytosol] -> D-Mannitol 1-phosphate [cytosol] + Pyruvate [cytosol]. mannitol transport via PEP:Pyr PTS, encoded by unknown genes and SPAR45_RS09045 and unknown genes. MetaNetX MNXR38088.
- ATP [cytosol] + H2O [cytosol] + Mn2+ [extracellular space] -> ADP [cytosol] + H+ [cytosol] + Mn2+ [cytosol] + phosphate [cytosol]. manganese transport via ABC system (EC 3.6.3.35), encoded by SPAR45_RS11155 and SPAR45_RS11150 and unknown gene and SPAR45_RS11160. MetaNetX MNXR19986.
- ATP [cytosol] + H2O [cytosol] + Nicotinate [extracellular space] -> ADP [cytosol] + H+ [cytosol] + Nicotinate [cytosol] + phosphate [cytosol]. Nicotinic acid transport in via ABC transporter, encoded by 760786.3.1189.peg.
- H+ [extracellular space] + Sodium [cytosol] <-> H+ [cytosol] + Sodium [extracellular space]. Sodium Proton Antiporter (H:Na Is 1:1), encoded by SPAR45_RS06775 or (unknown gene and SPAR45_RS06775). MetaNetX MNXR101803.
- H+ [cytosol] + Nicotinamide [cytosol] <-> H+ [extracellular space] + Nicotinamide [extracellular space]. Nicotinamide transport by proton symport reversible, no gene assigned. MetaNetX MNXR29121.
- Ammonium [extracellular space] <-> Ammonium [cytosol]. Transport of Ammonium ion (EC 3.2.1.18), no gene assigned. MetaNetX MNXR82602.
- NMN [extracellular space] -> NMN [cytosol]. NMN permease, encoded by 760786.3.1795_8.peg. MetaNetX MNXR3830.
- O2 [extracellular space] -> O2 [cytosol]. O2 transport in via diffusion, no gene assigned.
- ATP [cytosol] + H2O [cytosol] + Lead [cytosol] -> ADP [cytosol] + H+ [cytosol] + Lead [extracellular space] + phosphate [cytosol]. Lead (Pb+2) ABC transporter, encoded by SPAR45_RS07090 or SPAR45_RS13535. MetaNetX MNXR94339.
- ATP [cytosol] + H2O [cytosol] + phosphate [extracellular space] -> ADP [cytosol] + H+ [cytosol] + 2 phosphate [cytosol]. phosphate transport via ABC system (EC 3.6.3.27), encoded by (SPAR45_RS13470 or SPAR45_RS09835 or SPAR45_RS09840) and (SPAR45_RS09850 or SPAR45_RS13460) and (SPAR45_RS09845 or SPAR45_RS13465) and (SPAR45_RS0103175 or SPAR45_RS13455). MetaNetX MNXR4293.
- 3 Sodium [extracellular space] + phosphate [extracellular space] -> 3 Sodium [cytosol] + phosphate [cytosol]. PIt7ir, encoded by SPAR45_RS06115.
- ATP [cytosol] + H2O [cytosol] + (R)-Pantothenate [extracellular space] -> ADP [cytosol] + H+ [cytosol] + phosphate [cytosol] + (R)-Pantothenate [cytosol]. Pantothenate transport via ECF transporter, encoded by 760786.3.1188.peg.
- ATP [cytosol] + H2O [cytosol] + L-proline [extracellular space] -> ADP [cytosol] + H+ [cytosol] + phosphate [cytosol] + L-proline [cytosol]. L-proline transport via ABC system, encoded by SPAR45_RS12085 or SPAR45_RS12080. MetaNetX MNXR4453.
- ATP [cytosol] + H2O [cytosol] + Putrescine [extracellular space] -> ADP [cytosol] + H+ [cytosol] + phosphate [cytosol] + Putrescine [cytosol]. Putrescine-ABC transport (EC 3.6.3.31), encoded by unknown gene and SPAR45_RS09795 and SPAR45_RS09785 and SPAR45_RS09800 and SPAR45_RS09790 and unknown genes. MetaNetX MNXR29076.
- ATP [cytosol] + H2O [cytosol] + Pyridoxine [extracellular space] -> ADP [cytosol] + H+ [cytosol] + phosphate [cytosol] + Pyridoxine [cytosol]. Pyridoxine transport via ECF transporter, encoded by 760786.3.1540_18.peg.
- ATP [cytosol] + H2O [cytosol] + Ubiquinone-8 [extracellular space] -> ADP [cytosol] + H+ [cytosol] + phosphate [cytosol] + Ubiquinone-8 [cytosol]. Ubiquinone-8 uptake via ABC transporter, no gene assigned.
- ATP [cytosol] + H2O [cytosol] + Raffinose [extracellular space] -> ADP [cytosol] + H+ [cytosol] + phosphate [cytosol] + Raffinose [cytosol]. raffinose transport via ABC system (import), no gene assigned.
- H+ [extracellular space] + Riboflavin [extracellular space] <-> H+ [cytosol] + Riboflavin [cytosol]. riboflavin transport in via proton symport reversible, encoded by SPAR45_RS06085. MetaNetX MNXR4624.
- Phosphoenolpyruvate [cytosol] + Salicin [extracellular space] -> Pyruvate [cytosol] + Salicin 6-phosphate [cytosol]. salicin transport via PEP:Pyr PTS, encoded by SPAR45_RS09045 and unknown genes. MetaNetX MNXR55898.
- Phosphoenolpyruvate [cytosol] + D-glucitol [extracellular space] -> Pyruvate [cytosol] + D-Sorbitol 6-phosphate [cytosol]. D sorbitol transport via PEPPyr PTS, encoded by unknown genes and SPAR45_RS09045. MetaNetX MNXR4785.
- H+ [extracellular space] + sulfate [extracellular space] <-> H+ [cytosol] + sulfate [cytosol]. sulfate transport in via proton symport, no gene assigned. MetaNetX MNXR4870.
- ATP [cytosol] + H2O [cytosol] + Spermidine [extracellular space] -> ADP [cytosol] + H+ [cytosol] + phosphate [cytosol] + Spermidine [cytosol]. spermidine transport via ABC system (EC 3.6.3.31), encoded by unknown gene and SPAR45_RS09785 and SPAR45_RS09795 and SPAR45_RS09800 and unknown gene and SPAR45_RS09790 and unknown gene. MetaNetX MNXR29075.
- ATP [cytosol] + H2O [cytosol] + Stachyose [extracellular space] -> ADP [cytosol] + H+ [cytosol] + phosphate [cytosol] + Stachyose [cytosol]. stachyose transport via ABC system (import), no gene assigned.
- Succinate [cytosol] <-> Succinate [extracellular space]. Succinate transport via diffusion, no gene assigned.
- Phosphoenolpyruvate [cytosol] + Sucrose [extracellular space] -> Pyruvate [cytosol] + Sucrose 6-phosphate [cytosol]. sucrose transport via PEP:Pyr PTS (EC 2.7.1.69), encoded by SPAR45_RS11505 and unknown gene and SPAR45_RS09045 and SPAR45_RS11505. MetaNetX MNXR4963.
- ATP [cytosol] + H2O [cytosol] + Thiamin [extracellular space] -> ADP [cytosol] + H+ [cytosol] + phosphate [cytosol] + Thiamin [cytosol]. thiamine transport via ABC system, encoded by 760786.3.2179_25.peg or 760786.3.2180_43.peg or 760786.3.2181_44.peg. MetaNetX MNXR5051.
- H+ [extracellular space] + L-threonine [extracellular space] <-> H+ [cytosol] + L-threonine [cytosol]. L-threonine reversible transport via proton symport, no gene assigned. MetaNetX MNXR5067.
- H+ [extracellular space] + Trimethylamine N-oxide [extracellular space] <-> H+ [cytosol] + Trimethylamine N-oxide [cytosol]. Trimethylamine N-oxide transport via proton symport, reversible, no gene assigned.
- H+ [extracellular space] + trimethylamine [extracellular space] <-> H+ [cytosol] + trimethylamine [cytosol]. Trimethylamine transport via proton symport, reversible, no gene assigned.
- Phosphoenolpyruvate [cytosol] + Trehalose [extracellular space] -> Pyruvate [cytosol] + alpha,alpha-Trehalose 6-phosphate [cytosol]. trehalose transport via PEP:Pyr PTS (EC 2.7.1.69), encoded by SPAR45_RS12195 and unknown gene and SPAR45_RS09045 and SPAR45_RS12195. MetaNetX MNXR5126.
- H+ [extracellular space] + uracil [extracellular space] -> H+ [cytosol] + uracil [cytosol]. uracil transport in via proton symport, encoded by SPAR45_RS09530.
- ATP [cytosol] + H2O [cytosol] + L-valine [extracellular space] -> ADP [cytosol] + H+ [cytosol] + phosphate [cytosol] + L-valine [cytosol]. L-valine transport via ABC system, encoded by 760786.3.738_22.peg or 760786.3.740_23.peg or 760786.3.741_26.peg or 760786.3.742_25.peg or 760786.3.743_24.peg. MetaNetX MNXR5322.
- L-valine [extracellular space] <-> L-valine [cytosol]. L-Valine Transport via Diffusion (Extracellular to Cytosol), encoded by 760786.3.145_29.peg. MetaNetX MNXR105190.
- H+ [extracellular space] + L-valine [extracellular space] -> H+ [cytosol] + L-valine [cytosol]. L valine transport in via proton symport, encoded by SPAR45_RS06645.
- Sodium [extracellular space] + L-valine [extracellular space] -> Sodium [cytosol] + L-valine [cytosol]. L-Valine Transport in via Sodium Symport, encoded by 760786.3.623_27.peg. MetaNetX MNXR105189.
- H+ [extracellular space] + Xanthine [extracellular space] -> H+ [cytosol] + Xanthine [cytosol]. xanthine transport in via proton symport, encoded by 760786.3.1783.peg.
- ATP [cytosol] + H2O [cytosol] + aldehydo-D-xylose [extracellular space] -> ADP [cytosol] + H+ [cytosol] + phosphate [cytosol] + aldehydo-D-xylose [cytosol]. D-xylose transport via ABC system, no gene assigned. MetaNetX MNXR79874.
- formaldehyde [extracellular space] <-> formaldehyde [cytosol]. Free Diffusion, no gene assigned. MetaNetX MNXR99238.
- Chloride [extracellular space] <-> Chloride [cytosol]. Major Facilitator(MFS) TCDB:2.A.1.14.6, no gene assigned. MetaNetX MNXR1218.
- ATP [cytosol] + Cu2+ [extracellular space] + H2O [cytosol] -> ADP [cytosol] + Cu2+ [cytosol] + H+ [cytosol] + phosphate [cytosol]. Copper transport via ABC system (EC 3.6.3.4), encoded by SPAR45_RS07090 or SPAR45_RS13535. MetaNetX MNXR19990.
- ATP [cytosol] + Cu2+ [cytosol] + H2O [cytosol] -> ADP [cytosol] + Cu2+ [extracellular space] + H+ [cytosol] + phosphate [cytosol]. Copper export via ATPase (EC 3.6.3, 3.6.3.4), encoded by SPAR45_RS07090 or SPAR45_RS13535. MetaNetX MNXR19990.
- ATP [cytosol] + H2O [cytosol] + magnesium [extracellular space] -> ADP [cytosol] + H+ [cytosol] + magnesium [cytosol] + phosphate [cytosol]. magnesium transport via ABC system (EC 3.6.3.2), no gene assigned. MetaNetX MNXR3513.
- magnesium [cytosol] <-> magnesium [extracellular space]. magnesium transport in/out via permease (no H+), encoded by SPAR45_RS11655 or SPAR45_RS04650. MetaNetX MNXR3516.

Genes: SPAR45_RS09045, SPAR45_RS11325, SPAR45_RS12230, SPAR45_RS12240, SPAR45_RS12235, SPAR45_RS08035, SPAR45_RS05555, SPAR45_RS07650, SPAR45_RS12250, SPAR45_RS12280, SPAR45_RS12270, SPAR45_RS11790, SPAR45_RS12275, SPAR45_RS04200, SPAR45_RS10830, 760786.3.458_30.peg, 760786.3.813_30.peg, 760786.3.774_16.peg, SPAR45_RS13535, SPAR45_RS07090, SPAR45_RS12065, SPAR45_RS05310, SPAR45_RS04995, SPAR45_RS13130, SPAR45_RS13120, SPAR45_RS05005, SPAR45_RS05320, SPAR45_RS06020, SPAR45_RS05300, SPAR45_RS13125, SPAR45_RS05000, SPAR45_RS04650, SPAR45_RS11655, 760786.3.147_19.peg, 760786.3.617_19.peg, 760786.3.835_23.peg, 760786.3.836_24.peg, 760786.3.837_25.peg, 760786.3.2202_27.peg, SPAR45_RS07765, SPAR45_RS10990, SPAR45_RS07215, SPAR45_RS12085, SPAR45_RS12080, SPAR45_RS13950, 760786.3.708_26.peg, 760786.3.709_29.peg, 760786.3.710_28.peg, 760786.3.738_22.peg, 760786.3.740_23.peg, 760786.3.741_26.peg, 760786.3.742_25.peg, 760786.3.743_24.peg, SPAR45_RS06645, 760786.3.623_27.peg, 760786.3.145_29.peg, SPAR45_RS04145, SPAR45_RS06045, SPAR45_RS06050, SPAR45_RS04150, SPAR45_RS09085, SPAR45_RS06040, SPAR45_RS06030, SPAR45_RS09090, 760786.3.457_23.peg, SPAR45_RS13575, SPAR45_RS13580, SPAR45_RS13570, SPAR45_RS13840, SPAR45_RS05160, SPAR45_RS05170, SPAR45_RS13845, SPAR45_RS05165, SPAR45_RS04545, 760786.3.148_25.peg, 760786.3.150_23.peg, 760786.3.151_24.peg, 760786.3.1925_23.peg, 760786.3.492_26.peg, 760786.3.494_27.peg, 760786.3.495_28.peg, 760786.3.682_23.peg, SPAR45_RS11155, SPAR45_RS11150, SPAR45_RS11160, 760786.3.1189.peg, SPAR45_RS06775, 760786.3.1795_8.peg, SPAR45_RS13470, SPAR45_RS09835, SPAR45_RS09840, SPAR45_RS09850, SPAR45_RS13460, SPAR45_RS09845, SPAR45_RS13465, SPAR45_RS0103175, SPAR45_RS13455, SPAR45_RS06115, 760786.3.1188.peg, SPAR45_RS09795, SPAR45_RS09785, SPAR45_RS09800, SPAR45_RS09790, 760786.3.1540_18.peg, SPAR45_RS06085, SPAR45_RS11505, 760786.3.2179_25.peg, 760786.3.2180_43.peg, 760786.3.2181_44.peg, SPAR45_RS12195, SPAR45_RS09530, 760786.3.1783.peg, SPAR45_RS13880, SPAR45_RS13885, 760786.3.2124.peg